A KEGG organism pathway
Organism: Ursus americanus (American black bear) (Eukaryotes > Animals > Mammals > Carnivora) (part 2 of 3)
The steps and any description are KEGG's general ones. This genome's genes are matched to them by orthology.

## Further reactions
* Oxaloacetate <=> Phosphoenolpyruvate. GTP + Oxaloacetate <=> GDP + Phosphoenolpyruvate + CO2 (R00431, EC 4.1.1.32). Catalysed by phosphoenolpyruvate carboxykinase (GTP): PCK2 (123795763), PCK1 (123799360).
* Oxaloacetate <=> Phosphoenolpyruvate. ITP + Oxaloacetate <=> IDP + Phosphoenolpyruvate + CO2 (R00726, EC 4.1.1.32). Catalysed by phosphoenolpyruvate carboxykinase (GTP): PCK2, PCK1.
* Sinapyl alcohol <=> Syringyl lignin (R03919, EC 1.11.1.7). Catalysed by peroxiredoxin 6: PRDX6 (123801379).
* 3,4-Dihydroxy-L-phenylalanine <=> Dopamine. 3,4-Dihydroxy-L-phenylalanine <=> Dopamine + CO2 (R02080, EC 4.1.1.28). Catalysed by aromatic-L-amino-acid/L-tryptophan decarboxylase: DDC.
* Dopamine <=> 3,4-Dihydroxyphenylacetaldehyde. Dopamine + H2O + Oxygen <=> 3,4-Dihydroxyphenylacetaldehyde + Ammonia + Hydrogen peroxide (R04300, EC 1.4.3.21, 1.4.3.4). Catalysed by monoamine oxidase: MAOB (123786636), 123786638; primary-amine oxidase: LOC123781833 (123781833), AOC3 (123781834), AOC2 (123781835).
* L-Tyrosine <=> 3-(4-Hydroxyphenyl)pyruvate. L-Tyrosine + H2O + Oxygen <=> 3-(4-Hydroxyphenyl)pyruvate + Ammonia + Hydrogen peroxide (R00729, EC 1.4.3.2). Catalysed by L-amino-acid oxidase: IL4I1 (123776239), 123793625.
* L-Tyrosine <=> 3,4-Dihydroxy-L-phenylalanine. L-Tyrosine + Oxygen <=> 3,4-Dihydroxy-L-phenylalanine + H2O (R00731, EC 1.14.18.1). Catalysed by tyrosinase: TYR (123792343).
* L-Tyrosine <=> 3-(4-Hydroxyphenyl)pyruvate. L-Tyrosine + 2-Oxoglutarate <=> 3-(4-Hydroxyphenyl)pyruvate + L-Glutamate (R00734, EC 2.6.1.1, 2.6.1.5). Catalysed by tyrosine aminotransferase: TAT; aspartate aminotransferase, cytoplasmic: GOT1L1, GOT1; aspartate aminotransferase, mitochondrial: GOT2.
* L-Tyrosine <=> Tyramine. L-Tyrosine <=> Tyramine + CO2 (R00736, EC 4.1.1.28). Catalysed by aromatic-L-amino-acid/L-tryptophan decarboxylase: DDC.
* Tyramine <=> Dopamine. Tyramine + Oxygen + NADH + H+ <=> Dopamine + NAD+ + H2O (R02383, EC 1.14.18.1). Catalysed by tyrosinase: TYR.
* L-Tyrosine <=> 3,4-Dihydroxy-L-phenylalanine. L-Tyrosine + Tetrahydrobiopterin + Oxygen <=> 3,4-Dihydroxy-L-phenylalanine + 4a-Hydroxytetrahydrobiopterin (R07212, EC 1.14.16.2). Catalysed by tyrosine 3-monooxygenase: TH (123775491).
* Coniferyl alcohol <=> Guaiacyl lignin (R02596, EC 1.11.1.7). Catalysed by peroxiredoxin 6: PRDX6.
* 4-Coumaryl alcohol <=> p-Hydroxyphenyl lignin (R04007, EC 1.11.1.7). Catalysed by peroxiredoxin 6: PRDX6.
* Dimethylallyl diphosphate <=> tRNA containing 6-isopentenyladenosine. Dimethylallyl diphosphate + tRNA adenine <=> Diphosphate + tRNA containing 6-isopentenyladenosine (R01122, EC 2.5.1.75). Catalysed by tRNA dimethylallyltransferase: TRIT1 (123776100).
* Menaquinone <=> Menaquinol. Menaquinone + H+ + NADH <=> Menaquinol + NAD+ (R02964, EC 1.6.5.2). Catalysed by NAD(P)H dehydrogenase (quinone): NQO1 (123791110).
* Menaquinol <=> 2,3-Epoxymenaquinone. 2,3-Epoxymenaquinone + Gla protein + H2O <=> Menaquinol + Gla protein precursor + CO2 + Oxygen (R09991, EC 4.1.1.90). Catalysed by vitamin K-dependent gamma-carboxylase: GGCX (123799658).
* Menaquinone <=> 2,3-Epoxymenaquinone. 2,3-Epoxymenaquinone + Dithiothreitol <=> Menaquinone + Oxidized dithiothreitol + H2O (R09992, EC 1.17.4.4). Catalysed by vitamin-K-epoxide reductase (warfarin-sensitive): VKORC1 (123784675), VKORC1L1 (123784703).
* Phylloquinol <=> Phylloquinone. Phylloquinone + NADH + H+ <=> Phylloquinol + NAD+ (R03816, EC 1.6.5.2). Catalysed by NAD(P)H dehydrogenase (quinone): NQO1.
* Phylloquinone <=> Vitamin K1 epoxide. Phylloquinone + Oxidized dithiothreitol + H2O <=> Vitamin K1 epoxide + Dithiothreitol (R03511, EC 1.17.4.4). Catalysed by vitamin-K-epoxide reductase (warfarin-sensitive): VKORC1, VKORC1L1.
* Phylloquinol <=> Vitamin K1 epoxide. Gla protein + Vitamin K1 epoxide + H2O <=> Gla protein precursor + Phylloquinol + CO2 + Oxygen (R05144, EC 4.1.1.90). Catalysed by vitamin K-dependent gamma-carboxylase: GGCX.
* L-Histidine <=> Histamine. L-Histidine <=> Histamine + CO2 (R01167, EC 4.1.1.22). Catalysed by histidine decarboxylase: HDC (123801866).
* 2-Oxoglutarate <=> Succinyl-CoA. 2-Oxoglutarate + CoA + NAD+ <=> Succinyl-CoA + CO2 + NADH + H+ (R08549, EC 1.2.1.105). Catalysed by 2-oxoglutarate dehydrogenase E1 component: OGDH (123789468), OGDHL (123800316); dihydrolipoyl dehydrogenase: DLD; 2-oxoglutarate dehydrogenase E2 component (dihydrolipoamide succinyltransferase): DLST (123798979).
* L-Glutamate <=> L-Glutamyl 5-phosphate. ATP + L-Glutamate <=> ADP + L-Glutamyl 5-phosphate (R00239, EC 2.7.2.11). Catalysed by delta-1-pyrroline-5-carboxylate synthetase: ALDH18A1 (123783987).
* L-Glutamate <=> N-Acetyl-L-glutamate. Acetyl-CoA + L-Glutamate <=> CoA + N-Acetyl-L-glutamate (R00259, EC 2.3.1.1). Catalysed by N-acetylglutamate synthase: NAGS (123803226).
* Uroporphyrinogen I <=> Coproporphyrinogen I. Uroporphyrinogen I <=> Coproporphyrinogen I + 4 CO2 (R04972, EC 4.1.1.37). Catalysed by uroporphyrinogen decarboxylase: UROD.
* Coproporphyrinogen III <=> Coproporphyrin III. Coproporphyrinogen III + 3 Oxygen <=> Coproporphyrin III + 3 Hydrogen peroxide (R04178, EC 1.3.3.15). Catalysed by protoporphyrinogen/coproporphyrinogen III oxidase: PPOX.
* Heme <=> Biliverdin. Heme + 3 [Reduced NADPH---hemoprotein reductase] + 3 Oxygen <=> Biliverdin + CO + Fe2+ + 3 [Oxidized NADPH---hemoprotein reductase] + 3 H2O (R00311, EC 1.14.14.18). Catalysed by heme oxygenase 1: HMOX1 (123780691); heme oxygenase 2: HMOX2 (123783810).
* Heme <=> Heme O. Heme + H2O + trans,trans-Farnesyl diphosphate <=> Heme O + Diphosphate (R07411, EC 2.5.1.141). Catalysed by heme o synthase: COX10 (123779781).
* Heme O <=> Heme A. Heme O + H2O + 2 Acceptor <=> Heme A + 2 Reduced acceptor (R07412, EC 1.17.99.9). Catalysed by heme a synthase: COX15 (123783570).
* 3-Phospho-D-glycerate <=> 3-Phospho-D-glyceroyl phosphate. ATP + 3-Phospho-D-glycerate <=> ADP + 3-Phospho-D-glyceroyl phosphate (R01512, EC 2.7.2.3). Catalysed by phosphoglycerate kinase: PGK1 (123789776), PGK2 (123797353).
* 3-Phospho-D-glycerate <=> 3-Phosphonooxypyruvate. 3-Phospho-D-glycerate + NAD+ <=> 3-Phosphonooxypyruvate + NADH + H+ (R01513, EC 1.1.1.95). Catalysed by D-3-phosphoglycerate dehydrogenase / 2-oxoglutarate reductase: PHGDH (123795006).
* L-Serine <=> Pyruvate. L-Serine <=> Pyruvate + Ammonia (R00220, EC 4.3.1.17, 4.3.1.19). Catalysed by L-serine/L-threonine ammonia-lyase: SDSL (123778667), SDS (123778688).
* L-Serine <=> O-Phospho-L-serine. O-Phospho-L-serine + H2O <=> L-Serine + Orthophosphate (R00582, EC 3.1.3.3). Catalysed by phosphoserine phosphatase: PSPH (123784695).
* O-Phospho-L-serine <=> 3-Phosphonooxypyruvate. O-Phospho-L-serine + 2-Oxoglutarate <=> 3-Phosphonooxypyruvate + L-Glutamate (R04173, EC 2.6.1.52). Catalysed by phosphoserine aminotransferase: PSAT1 (123781491).
* L-Serine <=> L-Cysteine. L-Serine + Hydrogen sulfide <=> L-Cysteine + H2O (R00891, EC 4.2.1.22). Catalysed by cystathionine beta-synthase: CBS (123777479).
* L-Serine <=> L-Cystathionine. L-Serine + L-Homocysteine <=> L-Cystathionine + H2O (R01290, EC 4.2.1.22). Catalysed by cystathionine beta-synthase: CBS.
* L-Cystathionine <=> L-Cysteine. L-Cystathionine + H2O <=> L-Cysteine + Ammonia + 2-Oxobutanoate (R01001, EC 4.4.1.1). Catalysed by cystathionine gamma-lyase: CTH (123795317).
* L-Cystathionine <=> L-Homocysteine. L-Cystathionine + H2O <=> L-Homocysteine + Ammonia + Pyruvate (R01286, EC 4.4.1.13). Catalysed by kynurenine---oxoglutarate transaminase / cysteine-S-conjugate beta-lyase / glutamine---phenylpyruvate transaminase: KYAT1 (123775639), KYAT3 (123795240).
* L-Homocysteine <=> L-Methionine. 5-Methyltetrahydrofolate + L-Homocysteine <=> Tetrahydrofolate + L-Methionine (R00946, EC 2.1.1.13). Catalysed by 5-methyltetrahydrofolate--homocysteine methyltransferase: MTR (123795524).
* 2-Oxo-5-methylthiopentanoic acid <=> Homomethionine. 2-Oxo-5-methylthiopentanoic acid + L-Amino acid <=> Homomethionine + 2-Oxo acid (R08622, EC 2.6.1.-). Catalysed by branched-chain amino acid aminotransferase: BCAT2, BCAT1.
* L-Homocysteine <=> L-Methionine. Betaine + L-Homocysteine <=> N,N-Dimethylglycine + L-Methionine (R02821, EC 2.1.1.5). Catalysed by betaine-homocysteine S-methyltransferase: BHMT (123791536).
* L-Homocysteine <=> L-Methionine. S-Methyl-L-methionine + L-Homocysteine <=> 2 L-Methionine (R11063, EC 2.1.1.10). Catalysed by homocysteine S-methyltransferase: BHMT2 (123791538).
* D-Glycerate <=> 2-Phospho-D-glycerate. D-Glycerate + ATP <=> 2-Phospho-D-glycerate + ADP (R08572, EC 2.7.1.165). Catalysed by glycerate 2-kinase: GLYCTK (123798729).
* 2-Phospho-D-glycerate <=> Phosphoenolpyruvate. 2-Phospho-D-glycerate <=> Phosphoenolpyruvate + H2O (R00658, EC 4.2.1.11). Catalysed by enolase 1/2/3: ENO2 (123781657), ENO1 (123796179), ENO3 (123797153); enolase 4: ENO4 (123795989).
* 2-Phospho-D-glycerate <=> 3-Phospho-D-glycerate (R01518, EC 5.4.2.11). Catalysed by 2,3-bisphosphoglycerate-dependent phosphoglycerate mutase: PGAM1 (123783966), PGAM2 (123789454); bisphosphoglycerate/phosphoglycerate mutase: BPGM (123788931).
* Ammonia <=> L-Glutamine. L-Glutamine + H2O <=> L-Glutamate + Ammonia (R00256, EC 3.5.1.2, 6.3.5.5). Catalysed by glutaminase: GLS2 (123787244), GLS (123798146); carbamoyl-phosphate synthase / aspartate carbamoyltransferase / dihydroorotase: CAD.
* L-Proline <=> (S)-1-Pyrroline-5-carboxylate. L-Proline + NAD+ <=> (S)-1-Pyrroline-5-carboxylate + NADH + H+ (R01248, EC 1.5.1.2). Catalysed by pyrroline-5-carboxylate reductase: PYCR1 (123777952), PYCR3 (123779286), PYCR2 (123791820).
* L-Proline <=> (S)-1-Pyrroline-5-carboxylate. L-Proline + NADP+ <=> (S)-1-Pyrroline-5-carboxylate + NADPH + H+ (R01251, EC 1.5.1.2). Catalysed by pyrroline-5-carboxylate reductase: PYCR1, PYCR3, PYCR2.
* L-Proline <=> (S)-1-Pyrroline-5-carboxylate. L-Proline + Quinone <=> (S)-1-Pyrroline-5-carboxylate + Hydroquinone (R01253, EC 1.5.5.2). Catalysed by proline dehydrogenase: PRODH (123803546).
* ATP + Glycerol <=> ADP + sn-Glycerol 3-phosphate (R00847, EC 2.7.1.30). Catalysed by glycerol kinase: GK (123780103), GK2 (123787486).
* ATP + Glycerone <=> ADP + Glycerone phosphate (R01011, EC 2.7.1.29). Catalysed by triose/dihydroxyacetone kinase / FAD-AMP lyase (cyclizing): TKFC (123785113).
* ADP <=> ATP. ATP + H2O <=> ADP + Orthophosphate (R00086, EC 3.6.1.15, 3.6.1.5, 3.6.1.-). Catalysed by adenosinetriphosphatase: ENTPD2 (123796324); apyrase: ENTPD1 (123783982), ENTPD3 (123792811), ENTPD8 (123796298); nucleoside-triphosphatase: NTPCR (123782944).
* ATP + 1-Acylglycerol <=> ADP + 1-Acyl-sn-glycerol 3-phosphate (R02757, EC 2.7.1.94). Catalysed by acylglycerol kinase: AGK (123788866).
* Links 1-Acylglycerol and Glycerol. 1-Acylglycerol + H2O <=> Glycerol + Fatty acid (R01351, EC 3.1.1.23). Catalysed by acylglycerol lipase: MGLL (123801975); abhydrolase domain-containing protein 16A: ABHD16A (123791000).
* Links Glycerol and D-Glyceraldehyde. Glycerol + NAD+ <=> D-Glyceraldehyde + NADH + H+ (R01036, EC 1.1.1.21). Catalysed by aldehyde reductase: AKR1B1 (123788933).
* Links D-Glyceraldehyde and D-Glycerate. D-Glyceraldehyde + NAD+ + H2O <=> D-Glycerate + NADH + H+ (R01752, EC 1.2.1.3). Catalysed by aldehyde dehydrogenase (NAD+): ALDH16A1, ALDH2, ALDH3A2, ALDH1B1; aldehyde dehydrogenase family 9 member A1: ALDH9A1; aldehyde dehydrogenase family 7 member A1: ALDH7A1.
* Links Glycerol and Triacylglycerol. Glycerol + Fatty acid <=> Triacylglycerol (R01350, EC 3.1.1.34). Catalysed by lipoprotein lipase: LPL (123789904).
* Links Triacylglycerol and 1,2-Diacyl-sn-glycerol. Triacylglycerol + H2O <=> 1,2-Diacyl-sn-glycerol + Fatty acid (R02250, EC 3.1.1.3). Catalysed by bile salt-stimulated lipase: CEL (123775687); patatin-like phospholipase domain-containing protein 3: PNPLA3 (123780722); pancreatic triacylglycerol lipase: PNLIP (123795846); pancreatic lipase-related protein 1: PNLIPRP1 (123795847); pancreatic lipase-related protein 2: 123795848; pancreatic lipase-related protein 3: PNLIPRP3 (123795845); gastric triacylglycerol lipase: LIPF (123795497); patatin-like phospholipase domain-containing protein 2: PNPLA2 (123775516); hepatic triacylglycerol lipase: LIPC (123785134); endothelial lipase: LIPG (123787379).
* 1,2-Diacyl-sn-glycerol <=> Phosphatidate. Phosphatidate + H2O <=> 1,2-Diacyl-sn-glycerol + Orthophosphate (R02239, EC 3.1.3.4). Catalysed by phospholipid phosphatase: PLPP1 (123790186), PLPP3 (123795386), PLPP2 (123797112); phosphatidate phosphatase LPIN: LPIN1 (123778545), LPIN2 (123782059), LPIN3 (123796997); diacylglycerol diphosphate phosphatase / phosphatidate phosphatase: PLPP5 (123780443).
* Phosphatidylserine <=> Phosphatidylethanolamine. Phosphatidylserine <=> Phosphatidylethanolamine + CO2 (R02055, EC 4.1.1.65). Catalysed by phosphatidylserine decarboxylase: PISD (123788191).
* Phosphatidylethanolamine <=> Phosphatidate. Phosphatidylethanolamine + H2O <=> Ethanolamine + Phosphatidate (R02051, EC 3.1.4.4). Catalysed by phospholipase D1/2: PLD1 (123786391), PLD2 (123792197); phospholipase D3/4: PLD3 (123784056), PLD4 (123793471).
* Phosphatidate <=> CDP-diacylglycerol. CTP + Phosphatidate <=> Diphosphate + CDP-diacylglycerol (R01799, EC 2.7.7.41). Catalysed by phosphatidate cytidylyltransferase: CDS1 (123787968), CDS2 (123799541).
* Phosphatidylcholine <=> Phosphatidate. Phosphatidylcholine + H2O <=> Phosphatidate + Choline (R01310, EC 3.1.4.4). Catalysed by phospholipase D1/2: PLD1, PLD2; phospholipase D3/4: PLD3, PLD4.
* Phosphatidate <=> 1-Acyl-sn-glycerol 3-phosphate. Phosphatidate + CoA <=> 1-Acyl-sn-glycerol 3-phosphate + Acyl-CoA (R02241, EC 2.3.1.51). Catalysed by lysophosphatidate acyltransferase: AGPAT1 (123790967), AGPAT2 (123796346); lysocardiolipin and lysophospholipid acyltransferase: LCLAT1 (123799867); lysophospholipid acyltransferase 1/2: MBOAT2 (123778540), MBOAT1 (123791043); lysophosphatidic acid acyltransferase / lysophosphatidylinositol acyltransferase: AGPAT3 (123777496), AGPAT4 (123797539); lysophosphatidiate acyltransferase: AGPAT5 (123800896).
* 1,2-Diacyl-sn-glycerol <=> Phosphatidate. ATP + 1,2-Diacyl-sn-glycerol <=> ADP + Phosphatidate (R02240, EC 2.7.1.107). Catalysed by diacylglycerol kinase (ATP): DGKE (123776901), DGKQ (123777818), DGKK (123785080), DGKG (123786623), DGKA (123787270), DGKI (123788906), DGKB (123789217), DGKD (123790049), DGKZ (123799577), DGKH (123801157).
* Links Triacylglycerol and 1,2-Diacyl-sn-glycerol. Triacylglycerol + CoA <=> 1,2-Diacyl-sn-glycerol + Acyl-CoA (R02251, EC 2.3.1.20). Catalysed by diacylglycerol O-acyltransferase 1: DGAT1 (123779353); diacylglycerol O-acyltransferase 2: DGAT2 (123804196); 2-acylglycerol O-acyltransferase 3: MOGAT3 (123777276).
* Phosphatidylcholine <=> (9Z,12Z,15Z)-Octadecatrienoic acid. Phosphatidylcholine + H2O <=> 1-Acyl-sn-glycero-3-phosphocholine + (9Z,12Z,15Z)-Octadecatrienoic acid (R07859, EC 3.1.1.4). Catalysed by secretory phospholipase A2: LOC123778614 (123778614), LOC123782157 (123782157), PLA2G2E (123782231), PLA2G2C (123782289), PLA2G2F (123782446), LOC123782466 (123782466), PLA2G12B (123782976), PLA2G3 (123788182), PLA2G1B (123788312), PLA2G12A (123793367); phospholipase B1, membrane-associated: PLB1 (123799722); cytosolic phospholipase A2: PLA2G4E (123775802), PLA2G4D (123776483), PLA2G4A (123801377), PLA2G4B (123803827), PLA2G4F (123803837); calcium-independent phospholipase A2: PLA2G6 (123780588); HRAS-like suppressor 3: PLAAT3 (123778415), 123778488.
* Phosphatidylcholine <=> (9Z,12Z,15Z)-Octadecatrienoic acid. Phosphatidylcholine + H2O <=> 2-Acyl-sn-glycero-3-phosphocholine + (9Z,12Z,15Z)-Octadecatrienoic acid (R07860, EC 3.1.1.32). Catalysed by HRAS-like suppressor 3: PLAAT3, 123778488.
* Phosphatidylethanolamine <=> 1,2-Diacyl-sn-glycerol. Phosphatidylethanolamine + H2O <=> 1,2-Diacyl-sn-glycerol + Ethanolamine phosphate (R02052, EC 3.1.4.62). Catalysed by sphingomyelin synthase / ceramide phosphoethanolamine synthase / phosphatidylethanolamine phospholipase C: SGMS2 (123793378), SGMS1 (123795556); ceramide phosphoethanolamine synthase / phosphatidylethanolamine phospholipase C: SAMD8 (123782903).
* Phosphatidylethanolamine <=> Phosphatidyl-N-methylethanolamine. S-Adenosyl-L-methionine + Phosphatidylethanolamine <=> S-Adenosyl-L-homocysteine + Phosphatidyl-N-methylethanolamine (R02056, EC 2.1.1.17). Catalysed by phosphatidylethanolamine/phosphatidyl-N-methylethanolamine N-methyltransferase: PEMT (123779726).
* Phosphatidyl-N-methylethanolamine <=> Phosphatidyl-N-dimethylethanolamine. S-Adenosyl-L-methionine + Phosphatidyl-N-methylethanolamine <=> S-Adenosyl-L-homocysteine + Phosphatidyl-N-dimethylethanolamine (R03424, EC 2.1.1.71). Catalysed by phosphatidylethanolamine/phosphatidyl-N-methylethanolamine N-methyltransferase: PEMT.
* Phosphatidyl-N-dimethylethanolamine <=> Phosphatidylcholine. S-Adenosyl-L-methionine + Phosphatidyl-N-dimethylethanolamine <=> S-Adenosyl-L-homocysteine + Phosphatidylcholine (R01320, EC 2.1.1.71). Catalysed by phosphatidylethanolamine/phosphatidyl-N-methylethanolamine N-methyltransferase: PEMT.
* Phosphatidylethanolamine <=> 1,2-Diacyl-sn-glycerol. CDP-ethanolamine + 1,2-Diacyl-sn-glycerol <=> CMP + Phosphatidylethanolamine (R02057, EC 2.7.8.1). Catalysed by ethanolaminephosphotransferase: SELENOI (123799936); choline/ethanolamine phosphotransferase: CEPT1 (123795079).
* Phosphatidylserine <=> Phosphatidylethanolamine. Phosphatidylethanolamine + L-Serine <=> Phosphatidylserine + Ethanolamine (R07376, EC 2.7.8.29). Catalysed by phosphatidylserine synthase 2: PTDSS2 (123775467).
* ADP <=> ATP. ATP + NDP <=> ADP + Nucleoside triphosphate (R00331, EC 2.7.4.6). Catalysed by nucleoside-diphosphate kinase: NME2 (123776795), NME1 (123776797), NME6 (123779862), NME4 (123783324), NME3 (123783774), NME7 (123792344); adenylate/nucleoside-diphosphate kinase: AK9 (123792893).
* L-Ornithine <=> L-Glutamate 5-semialdehyde. L-Ornithine + 2-Oxoglutarate <=> L-Glutamate 5-semialdehyde + L-Glutamate (R00667, EC 2.6.1.13). Catalysed by ornithine--oxo-acid transaminase: OAT (123776570).
* L-Glutamate 5-semialdehyde <=> L-Glutamyl 5-phosphate. L-Glutamate 5-semialdehyde + Orthophosphate + NADP+ <=> L-Glutamyl 5-phosphate + NADPH + H+ (R03313, EC 1.2.1.41). Catalysed by delta-1-pyrroline-5-carboxylate synthetase: ALDH18A1.
* L-Ornithine <=> Putrescine. L-Ornithine <=> Putrescine + CO2 (R00670, EC 4.1.1.17). Catalysed by ornithine decarboxylase: ODC1 (123778567), 123782276.
* N-Methylputrescine <=> 1-Methylpyrrolinium. N-Methylputrescine + Oxygen + H+ <=> 1-Methylpyrrolinium + Hydrogen peroxide + Ammonia (R04027, EC 1.4.3.21). Catalysed by primary-amine oxidase: LOC123781833, AOC3, AOC2.
* S-Adenosylmethioninamine + Putrescine <=> Spermidine. S-Adenosylmethioninamine + Putrescine <=> 5'-Methylthioadenosine + Spermidine (R01920, EC 2.5.1.16). Catalysed by spermidine synthase: SRM (123779094).
* sn-Glycerol 3-phosphate <=> Glycerone phosphate. sn-Glycerol 3-phosphate + NAD+ <=> Glycerone phosphate + NADH + H+ (R00842, EC 1.1.1.8). Catalysed by glycerol-3-phosphate dehydrogenase (NAD+): GPD1L (123778627), GPD1 (123794758).
* sn-Glycerol 3-phosphate <=> Glycerone phosphate. sn-Glycerol 3-phosphate + FAD <=> Glycerone phosphate + FADH2 (R00848, EC 1.1.5.3). Catalysed by glycerol-3-phosphate dehydrogenase: GPD2 (123781899).
* sn-Glycerol 3-phosphate <=> 1-Acyl-sn-glycerol 3-phosphate. sn-Glycerol 3-phosphate + Acyl-CoA <=> 1-Acyl-sn-glycerol 3-phosphate + CoA (R00851, EC 2.3.1.15). Catalysed by glycerol-3-phosphate O-acyltransferase 1/2: GPAM (123795961), GPAT2 (123799690); glycerol-3-phosphate O-acyltransferase 3/4: GPAT4 (123780299), GPAT3 (123787957).
* D-Ribulose 5-phosphate <=> D-Xylulose 5-phosphate (R01529, EC 5.1.3.1). Catalysed by ribulose-phosphate 3-epimerase: RPE (123798262).
* 4-Hydroxy-3-polyprenylbenzoate <=> 3,4-Dihydroxy-5-polyprenylbenzoate. 4-Hydroxy-3-polyprenylbenzoate + 2 Reduced [2Fe-2S] ferredoxin + Oxygen + 2 H+ <=> 3,4-Dihydroxy-5-polyprenylbenzoate + 2 Oxidized [2Fe-2S] ferredoxin + H2O (R08770, EC 1.14.15.45). Catalysed by 4-hydroxy-3-polyprenylbenzoate 5-hydroxylase / 2-methoxy-6-polyprenylphenol 4-hydroxylase: COQ6 (123798991).
* 3,4-Dihydroxy-5-polyprenylbenzoate <=> 3-Methoxy-4-hydroxy-5-polyprenylbenzoate. 3,4-Dihydroxy-5-polyprenylbenzoate + S-Adenosyl-L-methionine <=> 3-Methoxy-4-hydroxy-5-polyprenylbenzoate + S-Adenosyl-L-homocysteine (R08771, EC 2.1.1.114). Catalysed by polyprenyldihydroxybenzoate methyltransferase / 3-demethylubiquinol 3-O-methyltransferase: COQ3 (123798537).
* 3-Methoxy-4-hydroxy-5-polyprenylbenzoate <=> 2-Polyprenyl-6-methoxyphenol. 3-Methoxy-4-hydroxy-5-polyprenylbenzoate <=> 2-Polyprenyl-6-methoxyphenol + CO2 (R08772, EC 4.1.1.130). Catalysed by 4-hydroxy-3-methoxy-5-polyprenylbenzoate decarboxylase: COQ4 (123775660).
* 2-Polyprenyl-6-methoxyphenol <=> 2-Polyprenyl-6-methoxy-1,4-benzoquinone. 2-Polyprenyl-6-methoxyphenol + Oxygen <=> 2-Polyprenyl-6-methoxy-1,4-benzoquinone + H2O (R08773, EC 1.14.13.-). Catalysed by 4-hydroxy-3-polyprenylbenzoate 5-hydroxylase / 2-methoxy-6-polyprenylphenol 4-hydroxylase: COQ6.
* 2-Polyprenyl-6-methoxy-1,4-benzoquinone <=> 2-Polyprenyl-3-methyl-6-methoxy-1,4-benzoquinone. 2-Polyprenyl-6-methoxy-1,4-benzoquinone + S-Adenosyl-L-methionine <=> 2-Polyprenyl-3-methyl-6-methoxy-1,4-benzoquinone + S-Adenosyl-L-homocysteine (R08774). Catalysed by 2-methoxy-6-polyprenyl-1,4-benzoquinol methylase: COQ5.
* 2-Polyprenyl-3-methyl-6-methoxy-1,4-benzoquinone <=> 2-Polyprenyl-3-methyl-5-hydroxy-6-methoxy-1,4-benzoquinone. 2-Polyprenyl-3-methyl-6-methoxy-1,4-benzoquinone + Reduced acceptor + Oxygen <=> 2-Polyprenyl-3-methyl-5-hydroxy-6-methoxy-1,4-benzoquinone + Acceptor + H2O (R08775, EC 1.14.13.-). Catalysed by 3-demethoxyubiquinol 3-hydroxylase: COQ7.
* 2-Polyprenyl-3-methyl-5-hydroxy-6-methoxy-1,4-benzoquinone <=> Ubiquinone. 2-Polyprenyl-3-methyl-5-hydroxy-6-methoxy-1,4-benzoquinone + S-Adenosyl-L-methionine <=> Ubiquinone + S-Adenosyl-L-homocysteine (R08781, EC 2.1.1.64). Catalysed by polyprenyldihydroxybenzoate methyltransferase / 3-demethylubiquinol 3-O-methyltransferase: COQ3.
* 2-Polyprenyl-3-methyl-6-methoxy-1,4-benzoquinone <=> 2-Polyprenyl-3-methyl-5-hydroxy-6-methoxy-1,4-benzoquinone. 2-Polyprenyl-3-methyl-6-methoxy-1,4-benzoquinone + NADH + Oxygen <=> 2-Polyprenyl-3-methyl-5-hydroxy-6-methoxy-1,4-benzoquinone + NAD+ + H2O (R13408, EC 1.14.13.253). Catalysed by 3-demethoxyubiquinone 3-hydroxylase (NADH): COQ7.
* D-Fructose 6-phosphate <=> D-Fructose 1,6-bisphosphate. ATP + D-Fructose 6-phosphate <=> ADP + D-Fructose 1,6-bisphosphate (R00756, EC 2.7.1.11). Catalysed by 6-phosphofructokinase 1: PFKL (123778777), PFKM (123794801), PFKP (123802343).
* D-Fructose 1,6-bisphosphate <=> Glycerone phosphate + D-Glyceraldehyde 3-phosphate (R01068, EC 4.1.2.13). Catalysed by fructose-bisphosphate aldolase, class I: ALDOC (123777116), ALDOB (123781100), ALDOA (123784607).
* D-Glyceraldehyde 3-phosphate <=> Glycerone phosphate (R01015, EC 5.3.1.1). Catalysed by triosephosphate isomerase (TIM): TPI1 (123781649).
* D-Glyceraldehyde 3-phosphate <=> 3-Phospho-D-glyceroyl phosphate. D-Glyceraldehyde 3-phosphate + Orthophosphate + NAD+ <=> 3-Phospho-D-glyceroyl phosphate + NADH + H+ (R01061, EC 1.2.1.12). Catalysed by glyceraldehyde 3-phosphate dehydrogenase (phosphorylating): 123776741, GAPDH (123781548), 123786860, 123787763, 123793154; glyceraldehyde-3-phosphate dehydrogenase (phosphorylating), spermatogenic: GAPDHS (123793885).
* D-Glyceraldehyde 3-phosphate + D-Fructose 6-phosphate <=> D-Erythrose 4-phosphate + D-Xylulose 5-phosphate. D-Fructose 6-phosphate + D-Glyceraldehyde 3-phosphate <=> D-Erythrose 4-phosphate + D-Xylulose 5-phosphate (R01067, EC 2.2.1.1). Catalysed by transketolase: TKTL1 (123787820), TKTL2 (123793076), TKT (123798758).
* D-Glyceraldehyde 3-phosphate + Sedoheptulose 7-phosphate <=> D-Xylulose 5-phosphate + D-Ribose 5-phosphate. Sedoheptulose 7-phosphate + D-Glyceraldehyde 3-phosphate <=> D-Ribose 5-phosphate + D-Xylulose 5-phosphate (R01641, EC 2.2.1.1). Catalysed by transketolase: TKTL1, TKTL2, TKT.
* D-Ribose 5-phosphate <=> 5-Phospho-alpha-D-ribose 1-diphosphate. ATP + D-Ribose 5-phosphate <=> AMP + 5-Phospho-alpha-D-ribose 1-diphosphate (R01049, EC 2.7.6.1). Catalysed by ribose-phosphate pyrophosphokinase: PRPS2 (123786492), PRPS1L1 (123789590), PRPS1 (123794536).
* D-Ribose 5-phosphate <=> D-Ribulose 5-phosphate (R01056, EC 5.3.1.6). Catalysed by ribose 5-phosphate isomerase A: RPIA (123799723).
* D-Glyceraldehyde 3-phosphate + Sedoheptulose 7-phosphate <=> D-Erythrose 4-phosphate + D-Fructose 6-phosphate. Sedoheptulose 7-phosphate + D-Glyceraldehyde 3-phosphate <=> D-Erythrose 4-phosphate + D-Fructose 6-phosphate (R08575, EC 2.2.1.2). Catalysed by transaldolase: TALDO1 (123775473).
* D-Fructose 6-phosphate <=> D-Fructose 1,6-bisphosphate. D-Fructose 1,6-bisphosphate + H2O <=> D-Fructose 6-phosphate + Orthophosphate (R00762, EC 3.1.3.11). Catalysed by fructose-1,6-bisphosphatase I: FBP1 (123781407), FBP2 (123781429).
* L-2-Aminoadipate <=> 2-Oxoadipate. L-2-Aminoadipate + 2-Oxoglutarate <=> 2-Oxoadipate + L-Glutamate (R01939, EC 2.6.1.39). Catalysed by kynurenine/2-aminoadipate aminotransferase: AADAT (123793588).
* 2-Oxoadipate <=> Glutaryl-CoA. 2-Oxoadipate + CoA + NAD+ <=> Glutaryl-CoA + CO2 + NADH + H+ (R01933, EC 1.2.1.-). Catalysed by dihydrolipoyl dehydrogenase: DLD; 2-oxoglutarate dehydrogenase E2 component (dihydrolipoamide succinyltransferase): DLST; 2-oxoadipate dehydrogenase E1 component: DHTKD1 (123789980).
* Glutaryl-CoA <=> Crotonoyl-CoA. Glutaryl-CoA + Electron-transferring flavoprotein <=> Crotonoyl-CoA + Reduced electron-transferring flavoprotein + CO2 (R02488, EC 1.3.8.6). Catalysed by glutaryl-CoA dehydrogenase: GCDH (123777734).
* L-2-Aminoadipate 6-semialdehyde <=> N6-(L-1,3-Dicarboxypropyl)-L-lysine. N6-(L-1,3-Dicarboxypropyl)-L-lysine + NAD+ + H2O <=> L-Glutamate + L-2-Aminoadipate 6-semialdehyde + NADH + H+ (R02313, EC 1.5.1.9). Catalysed by alpha-aminoadipic semialdehyde synthase: AASS (123789016).

This pathway is Biosynthesis of secondary metabolites - Ursus americanus (American black bear).
KEGG pathway uar01110
